Glucosinolate biosynthesis in Mycobacterium leprae (strain Br4923)
Subsystem of Path2Models BMID000000141453, a genome-scale metabolic model of Mycobacterium leprae (strain Br4923). It holds 3 reactions and 3 genes.
The model assigns no subsystems; reactions are grouped by the KEGG pathway of their KEGG reaction, so a group may be only a fragment of its pathway. Arrows are two-way because the pipeline did not curate directions.

1. L-Valine:2-oxoglutarate aminotransferase, EC 2.6.1.42, 2.6.1.6
   3-methyl-2-oxobutanoate + L-glutamate <-> L-valine zwitterion + 2-oxoglutarate  (intracellular)
   Genes: MLBr_00866 or MLBr_02502 or MetaCyc_GJP6_883_MONOMER

2. L-Isoleucine:2-oxoglutarate aminotransferase, EC 2.6.1.42, 2.6.1.67
   2-oxoglutarate + L-isoleucine zwitterion <-> (S)-3-methyl-2-oxovalerate + L-glutamate  (intracellular)
   Genes: MLBr_00866 or MetaCyc_GJP6_883_MONOMER

3. L-Leucine:2-oxoglutarate aminotransferase, EC 2.6.1.42, 2.6.1.6, 2.6.1.67
   4-methyl-2-oxopentanoate + L-glutamate <-> L-leucine zwitterion + 2-oxoglutarate  (intracellular)
   Genes: MLBr_00866 or MetaCyc_GJP6_883_MONOMER

Genes: MLBr_00866, MLBr_02502, MetaCyc_GJP6_883_MONOMER